One subsystem of Gut microbiome atlas model msp_0752, a genome-scale metabolic model of Ruminococcus sp. CAG:624 & UBA6407 & UBA4697 (metagenomic species pangenome msp_0752): 3 reactions.
The model file names no subsystems; reactions are grouped by the subsystem or pathway that their identifiers have in BiGG, VMH, KEGG or MetaCyc, so a group may be only a fragment of its pathway.

1. beta-D-Galactosyl-1,4-beta-D-glucosylceramide galactohydrolase, EC 3.2.1.23
   H2O + LacCer -> beta D-Galactose + Glucocerebroside  (cytosol)

2. Acylneuraminyl hydrolase, EC 3.2.1.18
   H2O + GM4 -> Neu5Ac + Cerebroside  (cytosol)

3. Digalactosylceramide galactohydrolase, EC 3.2.1.22
   H2O + Digalactosylceramide -> Galactose + Cerebroside  (cytosol)

Subsystem: Sphingolipid metabolism